A KEGG organism pathway
Organism: Methanococcus voltae (Prokaryotes > Archaea > Methanobacteriota > Methanococcus)
Derived from the reference map by orthology, which does not show that the pathway is active here.

Reaction sequence 1
1) 2-Oxoglutarate + Acetyl-CoA <=> (R)-2-Hydroxybutane-1,2,4-tricarboxylate. Acetyl-CoA + H2O + 2-Oxoglutarate <=> (R)-2-Hydroxybutane-1,2,4-tricarboxylate + CoA (R00271, EC 2.3.3.14). Catalysed by methanogen homocitrate synthase: Mvol_1568.
2) (R)-2-Hydroxybutane-1,2,4-tricarboxylate <=> (Z)-But-1-ene-1,2,4-tricarboxylate. (R)-2-Hydroxybutane-1,2,4-tricarboxylate <=> (Z)-But-1-ene-1,2,4-tricarboxylate + H2O (R03444, EC 4.2.1.114). Catalysed by methanogen homoaconitase large subunit: Mvol_1623; methanogen homoaconitase small subunit: Mvol_1671.
3) (Z)-But-1-ene-1,2,4-tricarboxylate <=> Homoisocitrate. Homoisocitrate <=> (Z)-But-1-ene-1,2,4-tricarboxylate + H2O (R04371, EC 4.2.1.114). Catalysed by methanogen homoaconitase large subunit: Mvol_1623; methanogen homoaconitase small subunit: Mvol_1671.
Alternative to steps 2-3: (R)-2-Hydroxybutane-1,2,4-tricarboxylate <=> Homoisocitrate (R09720, EC 4.2.1.114). Catalysed by methanogen homoaconitase large subunit: Mvol_1623; methanogen homoaconitase small subunit: Mvol_1671.
4) Homoisocitrate <=> 2-Oxoadipate. Homoisocitrate + NAD+ <=> 2-Oxoadipate + CO2 + NADH + H+ (R01934, EC 1.1.1.87). Catalysed by methanogen homoisocitrate dehydrogenase: Mvol_0791.
5) 2-Oxoadipate + Acetyl-CoA <=> (R)-(Homo)2-citrate. 2-Oxoadipate + Acetyl-CoA + H2O <=> (R)-(Homo)2-citrate + CoA (R08331, EC 2.3.3.-). Catalysed by methanogen homocitrate synthase: Mvol_1568.
6) (R)-(Homo)2-citrate <=> cis-(Homo)2-aconitate. (R)-(Homo)2-citrate <=> cis-(Homo)2-aconitate + H2O (R10392, EC 4.2.1.114). Catalysed by methanogen homoaconitase large subunit: Mvol_1623; methanogen homoaconitase small subunit: Mvol_1671.
7) cis-(Homo)2-aconitate <=> (-)-threo-Iso(homo)2-citrate. cis-(Homo)2-aconitate + H2O <=> (-)-threo-Iso(homo)2-citrate (R10393, EC 4.2.1.114). Catalysed by methanogen homoaconitase large subunit: Mvol_1623; methanogen homoaconitase small subunit: Mvol_1671.
Alternative to steps 6-7: (R)-(Homo)2-citrate <=> (-)-threo-Iso(homo)2-citrate (R10391, EC 4.2.1.114). Catalysed by methanogen homoaconitase large subunit: Mvol_1623; methanogen homoaconitase small subunit: Mvol_1671.
8) (-)-threo-Iso(homo)2-citrate <=> 2-Oxopimelate. (-)-threo-Iso(homo)2-citrate + NAD+ <=> 2-Oxopimelate + CO2 + NADH + H+ (R08214, EC 1.1.1.-). Catalysed by methanogen homoisocitrate dehydrogenase: Mvol_0791.
9) 2-Oxopimelate + Acetyl-CoA <=> (R)-(Homo)3-citrate. 2-Oxopimelate + Acetyl-CoA + H2O <=> (R)-(Homo)3-citrate + CoA (R08332, EC 2.3.3.-). Catalysed by methanogen homocitrate synthase: Mvol_1568.
10) (R)-(Homo)3-citrate <=> cis-(Homo)3-aconitate. (R)-(Homo)3-citrate <=> cis-(Homo)3-aconitate + H2O (R10395, EC 4.2.1.114). Catalysed by methanogen homoaconitase large subunit: Mvol_1623; methanogen homoaconitase small subunit: Mvol_1671.
11) cis-(Homo)3-aconitate <=> (-)-threo-Iso(homo)3-citrate. cis-(Homo)3-aconitate + H2O <=> (-)-threo-Iso(homo)3-citrate (R10396, EC 4.2.1.114). Catalysed by methanogen homoaconitase large subunit: Mvol_1623; methanogen homoaconitase small subunit: Mvol_1671.
Alternative to steps 10-11: (R)-(Homo)3-citrate <=> (-)-threo-Iso(homo)3-citrate (R10394, EC 4.2.1.114). Catalysed by methanogen homoaconitase large subunit: Mvol_1623; methanogen homoaconitase small subunit: Mvol_1671.
12) (-)-threo-Iso(homo)3-citrate <=> 2-Oxosuberate. (-)-threo-Iso(homo)3-citrate + NAD+ <=> 2-Oxosuberate + CO2 + NADH + H+ (R08215, EC 1.1.1.-). Catalysed by methanogen homoisocitrate dehydrogenase: Mvol_0791.

Reaction sequence 2
1) CO2 <=> Formylmethanofuran. Formylmethanofuran + 2 Oxidized ferredoxin + H2O <=> Methanofuran + 2 Reduced ferredoxin + CO2 + 2 H+ (R03015, EC 1.2.7.12). Catalysed by formylmethanofuran dehydrogenase subunit A: Mvol_0741, Mvol_0874; formylmethanofuran dehydrogenase subunit B: Mvol_0743, Mvol_1269; formylmethanofuran dehydrogenase subunit C: Mvol_0742, Mvol_0873; formylmethanofuran dehydrogenase subunit D: Mvol_0875; 4Fe-4S ferredoxin: Mvol_0878; 4Fe-4S ferredoxin: Mvol_0877; 4Fe-4S ferredoxin: Mvol_0876; formylmethanofuran dehydrogenase subunit E: Mvol_0726, Mvol_0740.
2) Formylmethanofuran <=> 5-Formyl-5,6,7,8-tetrahydromethanopterin. Formylmethanofuran + 5,6,7,8-Tetrahydromethanopterin <=> Methanofuran + 5-Formyl-5,6,7,8-tetrahydromethanopterin (R03390, EC 2.3.1.101). Catalysed by formylmethanofuran--tetrahydromethanopterin N-formyltransferase: Mvol_1497.
3) 5-Formyl-5,6,7,8-tetrahydromethanopterin <=> 5,10-Methenyltetrahydromethanopterin. 5,10-Methenyltetrahydromethanopterin + H2O <=> 5-Formyl-5,6,7,8-tetrahydromethanopterin + H+ (R03464, EC 3.5.4.27). Catalysed by methenyltetrahydromethanopterin cyclohydrolase: Mvol_0378.
4) 5,10-Methenyltetrahydromethanopterin => 5,10-Methylenetetrahydromethanopterin. 5,10-Methylenetetrahydromethanopterin + Coenzyme F420 + H+ <=> 5,10-Methenyltetrahydromethanopterin + Reduced coenzyme F420 (R04456, EC 1.5.98.1). Catalysed by methylenetetrahydromethanopterin dehydrogenase: Mvol_1675. Alternatively: 5,10-Methenyltetrahydromethanopterin + Hydrogen <=> 5,10-Methylenetetrahydromethanopterin + H+ (R04455, EC 1.12.98.2). Catalysed by 5,10-methenyltetrahydromethanopterin hydrogenase: Mvol_1349.
5) 5,10-Methylenetetrahydromethanopterin <=> 5-Methyl-5,6,7,8-tetrahydromethanopterin. 5,10-Methylenetetrahydromethanopterin + Reduced coenzyme F420 <=> 5-Methyl-5,6,7,8-tetrahydromethanopterin + Coenzyme F420 (R04464, EC 1.5.98.2). Catalysed by 5,10-methylenetetrahydromethanopterin reductase: Mvol_1374.
6) 5-Methyl-5,6,7,8-tetrahydromethanopterin + Coenzyme M => 2-(Methylthio)ethanesulfonate. 5-Methyl-5,6,7,8-tetrahydromethanopterin + Coenzyme M + 2 Sodium cation(side 1) <=> 5,6,7,8-Tetrahydromethanopterin + 2-(Methylthio)ethanesulfonate + 2 Sodium cation(side 2) (R04347, EC 7.2.1.4). Catalysed by tetrahydromethanopterin S-methyltransferase subunit A: Mvol_1133, Mvol_1134; tetrahydromethanopterin S-methyltransferase subunit B: Mvol_1132; tetrahydromethanopterin S-methyltransferase subunit C: Mvol_1131; tetrahydromethanopterin S-methyltransferase subunit D: Mvol_1130; tetrahydromethanopterin S-methyltransferase subunit E: Mvol_1129; tetrahydromethanopterin S-methyltransferase subunit G: Mvol_1135; tetrahydromethanopterin S-methyltransferase subunit H: Mvol_1136.
7) 2-(Methylthio)ethanesulfonate + Coenzyme B <=> Methane + Coenzyme M 7-mercaptoheptanoylthreonine-phosphate heterodisulfide. Coenzyme B + 2-(Methylthio)ethanesulfonate <=> Coenzyme M 7-mercaptoheptanoylthreonine-phosphate heterodisulfide + Methane (R04541, EC 2.8.4.1). Catalysed by methyl-coenzyme M reductase alpha subunit: Mvol_1128; methyl-coenzyme M reductase beta subunit: Mvol_1124; methyl-coenzyme M reductase gamma subunit: Mvol_1127.
8) Coenzyme M 7-mercaptoheptanoylthreonine-phosphate heterodisulfide <=> Coenzyme B + Coenzyme M. Coenzyme B + Coenzyme M + 2 Oxidized ferredoxin <=> Coenzyme M 7-mercaptoheptanoylthreonine-phosphate heterodisulfide + 2 Reduced ferredoxin + 2 H+ (R11931, EC 1.8.7.3). Catalysed by heterodisulfide reductase subunit A2: Mvol_0582, Mvol_1263; heterodisulfide reductase subunit B2: Mvol_0794, Mvol_0808; heterodisulfide reductase subunit C2: Mvol_0795, Mvol_0807. Alternatively: Coenzyme B + Coenzyme M + 2 Coenzyme F420 + 2 Reduced ferredoxin + 2 H+ <=> Coenzyme M 7-mercaptoheptanoylthreonine-phosphate heterodisulfide + 2 Reduced coenzyme F420 + 2 Oxidized ferredoxin (R11928, EC 1.8.98.4). Catalysed by heterodisulfide reductase subunit A2: Mvol_0582, Mvol_1263; heterodisulfide reductase subunit B2: Mvol_0794, Mvol_0808; heterodisulfide reductase subunit C2: Mvol_0795, Mvol_0807. Alternatively: Coenzyme B + Coenzyme M + 2 Reduced ferredoxin + 2 H+ <=> Coenzyme M 7-mercaptoheptanoylthreonine-phosphate heterodisulfide + 2 Oxidized ferredoxin + 2 Hydrogen (R11943, EC 1.8.98.5). Catalysed by heterodisulfide reductase subunit A2: Mvol_0582, Mvol_1263; heterodisulfide reductase subunit B2: Mvol_0794, Mvol_0808; heterodisulfide reductase subunit C2: Mvol_0795, Mvol_0807; F420-non-reducing hydrogenase large subunit: Mvol_0584, Mvol_1266; F420-non-reducing hydrogenase iron-sulfur subunit: Mvol_0586, Mvol_1264; F420-non-reducing hydrogenase small subunit: Mvol_0585, Mvol_1265. Alternatively: Coenzyme B + Coenzyme M + 2 Reduced ferredoxin + 2 CO2 + 2 H+ <=> Coenzyme M 7-mercaptoheptanoylthreonine-phosphate heterodisulfide + 2 Oxidized ferredoxin + 2 Formate (R11944, EC 1.8.98.6). Catalysed by formate dehydrogenase (coenzyme F420) beta subunit: Mvol_0702, Mvol_0818; heterodisulfide reductase subunit A2: Mvol_0582, Mvol_1263; heterodisulfide reductase subunit B2: Mvol_0794, Mvol_0808; heterodisulfide reductase subunit C2: Mvol_0795, Mvol_0807; F420-non-reducing hydrogenase iron-sulfur subunit: Mvol_0586, Mvol_1264; formate dehydrogenase (coenzyme F420) alpha subunit: Mvol_0703, Mvol_0819.

Reaction sequence 3
1) Acetyl-CoA <=> Pyruvate. 2 Reduced ferredoxin + Acetyl-CoA + CO2 + 2 H+ <=> 2 Oxidized ferredoxin + Pyruvate + CoA (R01196, EC 1.2.7.1, 1.2.7.11). Catalysed by pyruvate ferredoxin oxidoreductase alpha subunit: Mvol_1075; pyruvate ferredoxin oxidoreductase beta subunit: Mvol_1074; pyruvate ferredoxin oxidoreductase delta subunit: Mvol_1076; pyruvate ferredoxin oxidoreductase gamma subunit: Mvol_1077; 2-oxoglutarate/2-oxoacid ferredoxin oxidoreductase subunit alpha: Mvol_1404; 2-oxoglutarate/2-oxoacid ferredoxin oxidoreductase subunit beta: Mvol_0058, Mvol_0118.
2) Pyruvate <=> Oxaloacetate. ATP + Pyruvate + HCO3- <=> ADP + Orthophosphate + Oxaloacetate (R00344, EC 6.4.1.1). Catalysed by pyruvate carboxylase subunit A: Mvol_1721; pyruvate carboxylase subunit B: Mvol_1722.
3) Oxaloacetate <=> (S)-Malate. (S)-Malate + NAD+ <=> Oxaloacetate + NADH + H+ (R00342, EC 1.1.1.37). Catalysed by malate dehydrogenase: Mvol_0901.
4) (S)-Malate <=> Fumarate. (S)-Malate <=> Fumarate + H2O (R01082, EC 4.2.1.2). Catalysed by fumarate hydratase subunit alpha: Mvol_1346; fumarate hydratase subunit beta: Mvol_1120.
5) Fumarate <=> Succinate. Fumarate + Coenzyme M + Coenzyme B <=> Succinate + Coenzyme M 7-mercaptoheptanoylthreonine-phosphate heterodisulfide (R10660, EC 1.3.4.1). Catalysed by fumarate reductase (CoM/CoB) subunit A: Mvol_0038, Mvol_0098; fumarate reductase (CoM/CoB) subunit B: Mvol_0369.
6) Succinate <=> Succinyl-CoA. ATP + Succinate + CoA <=> ADP + Orthophosphate + Succinyl-CoA (R00405, EC 6.2.1.5). Catalysed by succinyl-CoA synthetase alpha subunit: Mvol_0421; succinyl-CoA synthetase beta subunit: Mvol_0930.
7) Succinyl-CoA <=> 2-Oxoglutarate. 2 Reduced ferredoxin + Succinyl-CoA + CO2 + 2 H+ <=> 2 Oxidized ferredoxin + 2-Oxoglutarate + CoA (R01197, EC 1.2.7.11, 1.2.7.3). Catalysed by 2-oxoglutarate/2-oxoacid ferredoxin oxidoreductase subunit alpha: Mvol_1404; 2-oxoglutarate/2-oxoacid ferredoxin oxidoreductase subunit beta: Mvol_0058, Mvol_0118; 2-oxoglutarate ferredoxin oxidoreductase subunit delta: Mvol_1273; 2-oxoglutarate ferredoxin oxidoreductase subunit gamma: Mvol_0057, Mvol_0117.

Reaction sequence 4
1) 5-Amino-6-(1-D-ribitylamino)uracil <=> 5-Amino-5-(4-hydroxybenzyl)-6-(D-ribitylimino)-5,6-dihydrouracil. 5-Amino-6-(1-D-ribitylamino)uracil + L-Tyrosine + S-Adenosyl-L-methionine <=> 5-Amino-5-(4-hydroxybenzyl)-6-(D-ribitylimino)-5,6-dihydrouracil + Iminoglycine + L-Methionine + 5'-Deoxyadenosine (R12161, EC 2.5.1.147). Catalysed by 5-amino-6-(D-ribitylamino)uracil---L-tyrosine 4-hydroxyphenyl transferase: Mvol_1375.
2) 5-Amino-5-(4-hydroxybenzyl)-6-(D-ribitylimino)-5,6-dihydrouracil <=> 7,8-Didemethyl-8-hydroxy-5-deazariboflavin. 5-Amino-5-(4-hydroxybenzyl)-6-(D-ribitylimino)-5,6-dihydrouracil + S-Adenosyl-L-methionine <=> 7,8-Didemethyl-8-hydroxy-5-deazariboflavin + Ammonia + L-Methionine + 5'-Deoxyadenosine (R12162, EC 4.3.1.32). Catalysed by 7,8-didemethyl-8-hydroxy-5-deazariboflavin synthase: Mvol_0642.
3) New starting compound: (2S)-2-Phospholactate <=> (2S)-Lactyl-2-diphospho-5'-guanosine. (2S)-2-Phospholactate + GTP <=> (2S)-Lactyl-2-diphospho-5'-guanosine + Diphosphate (R09397, EC 2.7.7.68). Catalysed by 2-phospho-L-lactate/phosphoenolpyruvate guanylyltransferase: Mvol_1513.
4) (2S)-Lactyl-2-diphospho-5'-guanosine + 7,8-Didemethyl-8-hydroxy-5-deazariboflavin <=> Coenzyme F420-0. 7,8-Didemethyl-8-hydroxy-5-deazariboflavin + (2S)-Lactyl-2-diphospho-5'-guanosine <=> Coenzyme F420-0 + GMP (R09398, EC 2.7.8.28). Catalysed by LPPG:FO 2-phospho-L-lactate transferase: Mvol_1651.
5) Coenzyme F420-0 <=> Coenzyme F420-1. Coenzyme F420-0 + GTP + L-Glutamate <=> Coenzyme F420-1 + GDP + Orthophosphate (R09399, EC 6.3.2.31). Catalysed by coenzyme F420-0:L-glutamate ligase / coenzyme F420-1:gamma-L-glutamate ligase: Mvol_0888.
6) Coenzyme F420-1 <=> Coenzyme F420. Coenzyme F420-1 + GTP + L-Glutamate <=> Coenzyme F420 + GDP + Orthophosphate (R09400, EC 6.3.2.34). Catalysed by coenzyme F420-0:L-glutamate ligase / coenzyme F420-1:gamma-L-glutamate ligase: Mvol_0888.

Reaction sequence 5
1) Phosphoenolpyruvate <=> (2R)-O-Phospho-3-sulfolactate. (2R)-O-Phospho-3-sulfolactate <=> Sulfite + Phosphoenolpyruvate (R07476, EC 4.4.1.19). Catalysed by phosphosulfolactate synthase: Mvol_1330.
2) (2R)-O-Phospho-3-sulfolactate <=> (2R)-3-Sulfolactate. (2R)-O-Phospho-3-sulfolactate + H2O <=> (2R)-3-Sulfolactate + Orthophosphate (R05789, EC 3.1.3.71). Catalysed by 2-phosphosulfolactate phosphatase: Mvol_1551.
3) (2R)-3-Sulfolactate <=> 3-Sulfopyruvate. (2R)-3-Sulfolactate + NAD+ <=> 3-Sulfopyruvate + NADH + H+ (R07136, EC 1.1.1.337, 1.1.1.37). Catalysed by malate dehydrogenase: Mvol_0901; L-2-hydroxycarboxylate dehydrogenase (NAD+): Mvol_0905.
4) 3-Sulfopyruvate <=> Sulfoacetaldehyde. 3-Sulfopyruvate <=> Sulfoacetaldehyde + CO2 (R05774, EC 4.1.1.79). Catalysed by sulfopyruvate decarboxylase subunit alpha: Mvol_1648; sulfopyruvate decarboxylase subunit beta: Mvol_1271.
5) Sulfoacetaldehyde <=> Coenzyme M. [Protein]-S-sulfanyl-L-cysteine + Sulfoacetaldehyde + 4 Reduced ferredoxin + 4 H+ <=> [Protein]-L-cysteine + Coenzyme M + 4 Oxidized ferredoxin (R09153, EC 2.8.1.17). Catalysed by sulfoacetaldehyde sulfurtransferase: Mvol_1162.

Reaction sequence 6
1) D-Fructose 6-phosphate + D-Glyceraldehyde 3-phosphate <=> D-Erythrose 4-phosphate + D-Xylulose 5-phosphate (R01067, EC 2.2.1.1). Catalysed by transketolase: Mvol_0207, Mvol_0209.
2) D-Erythrose 4-phosphate + D-Fructose 6-phosphate <=> Sedoheptulose 7-phosphate + D-Glyceraldehyde 3-phosphate. Sedoheptulose 7-phosphate + D-Glyceraldehyde 3-phosphate <=> D-Erythrose 4-phosphate + D-Fructose 6-phosphate (R08575, EC 2.2.1.2). Catalysed by transaldolase: Mvol_0133.
3) Sedoheptulose 7-phosphate + D-Glyceraldehyde 3-phosphate <=> D-Ribose 5-phosphate + D-Xylulose 5-phosphate (R01641, EC 2.2.1.1). Catalysed by transketolase: Mvol_0207, Mvol_0209.
4) D-Xylulose 5-phosphate <=> D-Ribulose 5-phosphate. D-Ribulose 5-phosphate <=> D-Xylulose 5-phosphate (R01529, EC 5.1.3.1). Catalysed by ribulose-phosphate 3-epimerase: Mvol_0208.
5) D-Ribulose 5-phosphate <=> D-Ribose 5-phosphate. D-Ribose 5-phosphate <=> D-Ribulose 5-phosphate (R01056, EC 5.3.1.6). Catalysed by ribose 5-phosphate isomerase A: Mvol_0380.

Reaction sequence 7 (genes listed for only part of it)
1) CO2 + D-Ribulose 1,5-bisphosphate <=> 3-Phospho-D-glycerate. Reaction R00024. No gene is listed for this step.
2) 3-Phospho-D-glycerate <=> 3-Phospho-D-glyceroyl phosphate. ATP + 3-Phospho-D-glycerate <=> ADP + 3-Phospho-D-glyceroyl phosphate (R01512, EC 2.7.2.3). Catalysed by phosphoglycerate kinase: Mvol_1101.
3) 3-Phospho-D-glyceroyl phosphate <=> D-Glyceraldehyde 3-phosphate. D-Glyceraldehyde 3-phosphate + Orthophosphate + NAD+ <=> 3-Phospho-D-glyceroyl phosphate + NADH + H+ (R01061, EC 1.2.1.59). Catalysed by glyceraldehyde-3-phosphate dehydrogenase (NAD(P)+) (phosphorylating): Mvol_1211. Alternatively: D-Glyceraldehyde 3-phosphate + Orthophosphate + NADP+ <=> 3-Phospho-D-glyceroyl phosphate + NADPH + H+ (R01063, EC 1.2.1.59). Catalysed by glyceraldehyde-3-phosphate dehydrogenase (NAD(P)+) (phosphorylating): Mvol_1211.
4) D-Glyceraldehyde 3-phosphate <=> Glycerone phosphate (R01015, EC 5.3.1.1). Catalysed by triosephosphate isomerase (TIM): Mvol_0366.
5) D-Glyceraldehyde 3-phosphate + Glycerone phosphate <=> D-Fructose 1,6-bisphosphate. D-Fructose 1,6-bisphosphate <=> Glycerone phosphate + D-Glyceraldehyde 3-phosphate (R01068, EC 4.1.2.13). Catalysed by fructose 1,6-bisphosphate aldolase/phosphatase: Mvol_1197; fructose-bisphosphate aldolase / 6-deoxy-5-ketofructose 1-phosphate synthase: Mvol_1341; fructose-bisphosphate aldolase / 2-amino-3,7-dideoxy-D-threo-hept-6-ulosonate synthase: Mvol_0365.
6) D-Fructose 1,6-bisphosphate <=> D-Fructose 6-phosphate. D-Fructose 1,6-bisphosphate + H2O <=> D-Fructose 6-phosphate + Orthophosphate (R00762, EC 3.1.3.11). Catalysed by fructose 1,6-bisphosphate aldolase/phosphatase: Mvol_1197.
7) D-Fructose 6-phosphate + D-Glyceraldehyde 3-phosphate <=> D-Erythrose 4-phosphate + D-Xylulose 5-phosphate. Reaction R01067 (Mvol_0207, Mvol_0209), as in step 1 of reaction sequence 6.
8) D-Erythrose 4-phosphate + Glycerone phosphate <=> Sedoheptulose 1,7-bisphosphate. Reaction R01829. No gene is listed for this step.
9) From the product of step 7: D-Erythrose 4-phosphate + D-Fructose 6-phosphate <=> Sedoheptulose 7-phosphate + D-Glyceraldehyde 3-phosphate. Reaction R08575 (Mvol_0133), as in step 2 of reaction sequence 6.
10) From the product of step 8: Sedoheptulose 1,7-bisphosphate <=> Sedoheptulose 7-phosphate. Reaction R01845. No gene is listed for this step.
11) Sedoheptulose 7-phosphate + D-Glyceraldehyde 3-phosphate <=> D-Ribose 5-phosphate + D-Xylulose 5-phosphate. Reaction R01641 (Mvol_0207, Mvol_0209), as in step 3 of reaction sequence 6.
12) D-Ribose 5-phosphate <=> D-Ribulose 5-phosphate. Reaction R01056 (Mvol_0380), as in step 5 of reaction sequence 6.
13) From the product of step 11: D-Xylulose 5-phosphate <=> D-Ribulose 5-phosphate. Reaction R01529 (Mvol_0208), as in step 4 of reaction sequence 6.
14) D-Ribulose 5-phosphate <=> D-Ribulose 1,5-bisphosphate. Reaction R01523. No gene is listed for this step.

Reaction sequence 8 (genes listed for only part of it)
1) beta-D-Glucose 6-phosphate <=> D-Glucono-1,5-lactone 6-phosphate. Reaction R02736 or R10907. No gene is listed for this step.
2) D-Glucono-1,5-lactone 6-phosphate <=> 6-Phospho-D-gluconate. Reaction R02035. No gene is listed for this step.
3) 6-Phospho-D-gluconate <=> D-Ribulose 5-phosphate. Reaction R01528 or R10221. No gene is listed for this step.
4) D-Ribulose 5-phosphate <=> D-Xylulose 5-phosphate. Reaction R01529 (Mvol_0208), as in step 4 of reaction sequence 6.
5) From the product of step 3: D-Ribulose 5-phosphate <=> D-Ribose 5-phosphate. Reaction R01056 (Mvol_0380), as in step 5 of reaction sequence 6.
6) D-Ribose 5-phosphate + D-Xylulose 5-phosphate <=> Sedoheptulose 7-phosphate + D-Glyceraldehyde 3-phosphate. Reaction R01641 (Mvol_0207, Mvol_0209), as in step 3 of reaction sequence 6.
7) Sedoheptulose 7-phosphate + D-Glyceraldehyde 3-phosphate <=> D-Erythrose 4-phosphate + D-Fructose 6-phosphate. Reaction R08575 (Mvol_0133), as in step 2 of reaction sequence 6.
8) D-Erythrose 4-phosphate + D-Xylulose 5-phosphate <=> D-Fructose 6-phosphate + D-Glyceraldehyde 3-phosphate. Reaction R01067 (Mvol_0207, Mvol_0209), as in step 1 of reaction sequence 6.
9) D-Fructose 6-phosphate <=> alpha-D-Glucose 6-phosphate. alpha-D-Glucose 6-phosphate <=> D-Fructose 6-phosphate (R13199, EC 5.3.1.9). Catalysed by glucose-6-phosphate isomerase: Mvol_0051, Mvol_0111.
10) alpha-D-Glucose 6-phosphate <=> beta-D-Glucose 6-phosphate (R02739, EC 5.3.1.9). Catalysed by glucose-6-phosphate isomerase: Mvol_0051, Mvol_0111.

Reaction sequence 9 (genes listed for only part of it)
1) Sirohydrochlorin <=> Nickel-sirohydrochlorin. Sirohydrochlorin + Nickel(2+) <=> Nickel-sirohydrochlorin + 2 H+ (R11626, EC 4.99.1.11). Catalysed by sirohydrochlorin cobalto/nickelchelatase: Mvol_1554.
2) Nickel-sirohydrochlorin <=> Nickel-sirohydrochlorin a,c-diamide. Reaction R11627. No gene is listed for this step.
3) Nickel-sirohydrochlorin a,c-diamide <=> 15,17(3)-Seco-F430-17(3)-acid. ATP + Nickel-sirohydrochlorin a,c-diamide + 3 Reduced acceptor + H2O <=> ADP + Orthophosphate + 15,17(3)-Seco-F430-17(3)-acid + 3 Acceptor (R11628, EC 6.3.3.7). Catalysed by Ni-sirohydrochlorin a,c-diamide reductive cyclase subunit CfbD: Mvol_1630.
4) 15,17(3)-Seco-F430-17(3)-acid <=> Coenzyme F430. 15,17(3)-Seco-F430-17(3)-acid + ATP <=> Coenzyme F430 + ADP + Orthophosphate (R11629, EC 6.4.1.9). Catalysed by coenzyme F430 synthetase: Mvol_1454.

Further reactions
Acetoacetyl-CoA <=> Acetyl-CoA. 2 Acetyl-CoA <=> CoA + Acetoacetyl-CoA (R00238, EC 2.3.1.9). Catalysed by acetyl-CoA C-acetyltransferase: Mvol_0282.
Pyruvate <=> Phosphoenolpyruvate. ATP + Pyruvate + H2O <=> AMP + Phosphoenolpyruvate + Orthophosphate (R00199, EC 2.7.9.2). Catalysed by pyruvate, water dikinase: Mvol_0206.
2-Phospho-D-glycerate <=> Phosphoenolpyruvate. 2-Phospho-D-glycerate <=> Phosphoenolpyruvate + H2O (R00658, EC 4.2.1.11). Catalysed by enolase 1/2/3: Mvol_1659.
Phenylacetic acid <=> Phenylacetyl-CoA. ATP + Phenylacetic acid + CoA <=> AMP + Diphosphate + Phenylacetyl-CoA (R02539, EC 6.2.1.30). Catalysed by phenylacetate-CoA ligase: Mvol_0885, Mvol_1549, Mvol_1708.
Acetate <=> Acetyl-CoA. ATP + Acetate + CoA <=> AMP + Diphosphate + Acetyl-CoA (R00235, EC 6.2.1.1). Catalysed by acetyl-CoA synthetase: Mvol_0721.
CO2 <=> CO. CO + H2O + 2 Oxidized ferredoxin <=> CO2 + 2 Reduced ferredoxin + 2 H+ (R07157, EC 1.2.7.4). Catalysed by anaerobic carbon-monoxide dehydrogenase iron sulfur subunit: Mvol_1072, Mvol_1073; anaerobic carbon-monoxide dehydrogenase catalytic subunit: Mvol_0200.
L-Aspartate <=> 4-Phospho-L-aspartate. ATP + L-Aspartate <=> ADP + 4-Phospho-L-aspartate (R00480, EC 2.7.2.4). Catalysed by aspartate kinase: Mvol_0862.
4-Phospho-L-aspartate <=> L-Aspartate 4-semialdehyde. L-Aspartate 4-semialdehyde + Orthophosphate + NADP+ <=> 4-Phospho-L-aspartate + NADPH + H+ (R02291, EC 1.2.1.11). Catalysed by aspartate-semialdehyde dehydrogenase: Mvol_0978.
Dimethylamine <=> 2-(Methylthio)ethanesulfonate. Dimethylamine + Coenzyme M <=> 2-(Methylthio)ethanesulfonate + Methylamine (R09999, EC 2.1.1.247, 2.1.1.249). Catalysed by dimethylamine corrinoid protein: Mvol_1574.
3'-Phosphoadenylyl sulfate <=> Sulfite. Thioredoxin + 3'-Phosphoadenylyl sulfate <=> Thioredoxin disulfide + Sulfite + Adenosine 3',5'-bisphosphate (R02021, EC 1.8.4.8). Catalysed by phosphoadenosine phosphosulfate reductase: Mvol_0031, Mvol_0091.
Acetate <=> Acetyl-CoA. ATP + Acetate + CoA <=> ADP + Acetyl-CoA + Orthophosphate (R00229, EC 6.2.1.13). Catalysed by acetate---CoA ligase (ADP-forming): Mvol_1194.
Acetylene <=> Ethylene. Acetylene + Reduced ferredoxin + 2 H+ + ATP + H2O <=> Ethylene + Oxidized ferredoxin + ADP + Orthophosphate (R05496, EC 1.18.6.1). Catalysed by nitrogenase iron protein NifH: Mvol_0700.
Phosphoenolpyruvate <=> Enolpyruvoyl-2-diphospho-5'-guanosine. Phosphoenolpyruvate + GTP <=> Enolpyruvoyl-2-diphospho-5'-guanosine + Diphosphate (R12646, EC 2.7.7.105). Catalysed by 2-phospho-L-lactate/phosphoenolpyruvate guanylyltransferase: Mvol_1513.
Enolpyruvoyl-2-diphospho-5'-guanosine + 7,8-Didemethyl-8-hydroxy-5-deazariboflavin <=> Dehydro coenzyme F420-0. Enolpyruvoyl-2-diphospho-5'-guanosine + 7,8-Didemethyl-8-hydroxy-5-deazariboflavin <=> GMP + Dehydro coenzyme F420-0 (R12648, EC 2.7.8.28). Catalysed by LPPG:FO 2-phospho-L-lactate transferase: Mvol_1651.
Pyruvate <=> Acetyl-CoA. Pyruvate + CoA + NAD+ <=> Acetyl-CoA + CO2 + NADH + H+ (R00209, EC 1.2.1.104). Catalysed by dihydrolipoyl dehydrogenase: Mvol_0623.
2-Oxoglutarate <=> Succinyl-CoA. 2-Oxoglutarate + CoA + NAD+ <=> Succinyl-CoA + CO2 + NADH + H+ (R08549, EC 1.2.1.105). Catalysed by dihydrolipoyl dehydrogenase: Mvol_0623.
L-Glutamate <=> L-Glutamyl-tRNA(Glu). tRNA(Glu) + L-Glutamate + ATP <=> L-Glutamyl-tRNA(Glu) + Diphosphate + AMP (R05578, EC 6.1.1.17). Catalysed by glutamyl-tRNA synthetase: Mvol_1018.
L-Glutamyl-tRNA(Glu) <=> (S)-4-Amino-5-oxopentanoate. L-Glutamyl-tRNA(Glu) + NADPH + H+ <=> (S)-4-Amino-5-oxopentanoate + tRNA(Glu) + NADP+ (R04109, EC 1.2.1.70). Catalysed by glutamyl-tRNA reductase: Mvol_1441.
(S)-4-Amino-5-oxopentanoate <=> 5-Aminolevulinate. 5-Aminolevulinate <=> (S)-4-Amino-5-oxopentanoate (R02272, EC 5.4.3.8). Catalysed by glutamate-1-semialdehyde 2,1-aminomutase: Mvol_1464.
5-Aminolevulinate <=> Porphobilinogen. 2 5-Aminolevulinate <=> Porphobilinogen + 2 H2O (R00036, EC 4.2.1.24). Catalysed by porphobilinogen synthase: Mvol_0833.
Porphobilinogen <=> Hydroxymethylbilane. 4 Porphobilinogen + H2O <=> Hydroxymethylbilane + 4 Ammonia (R00084, EC 2.5.1.61). Catalysed by hydroxymethylbilane synthase: Mvol_0134.
Hydroxymethylbilane <=> Uroporphyrinogen III. Hydroxymethylbilane <=> Uroporphyrinogen III + H2O (R03165, EC 4.2.1.75). Catalysed by uroporphyrinogen-III synthase: Mvol_1661.
Uroporphyrinogen III <=> Precorrin 2. 2 S-Adenosyl-L-methionine + Uroporphyrinogen III <=> 2 S-Adenosyl-L-homocysteine + Precorrin 2 (R03194, EC 2.1.1.107). Catalysed by uroporphyrin-III C-methyltransferase: Mvol_0643.
3-Phospho-D-glycerate <=> 3-Phosphonooxypyruvate. 3-Phospho-D-glycerate + NAD+ <=> 3-Phosphonooxypyruvate + NADH + H+ (R01513, EC 1.1.1.95). Catalysed by D-3-phosphoglycerate dehydrogenase / 2-oxoglutarate reductase: Mvol_1155.
D-Glyceraldehyde 3-phosphate <=> 3-Phospho-D-glycerate. D-Glyceraldehyde 3-phosphate + H2O + 2 Oxidized ferredoxin <=> 3-Phospho-D-glycerate + 2 H+ + 2 Reduced ferredoxin (R07159, EC 1.2.7.6). Catalysed by glyceraldehyde-3-phosphate dehydrogenase (ferredoxin): Mvol_0992.
D-Fructose 6-phosphate <=> D-Fructose 1,6-bisphosphate. ADP + D-Fructose 6-phosphate <=> AMP + D-Fructose 1,6-bisphosphate (R05805, EC 2.7.1.146). Catalysed by ADP-dependent phosphofructokinase/glucokinase: Mvol_0050, Mvol_0110.
D-Ribose 5-phosphate <=> 5-Phospho-alpha-D-ribose 1-diphosphate. ATP + D-Ribose 5-phosphate <=> AMP + 5-Phospho-alpha-D-ribose 1-diphosphate (R01049, EC 2.7.6.1). Catalysed by ribose-phosphate pyrophosphokinase: Mvol_1643.
2-Phospho-D-glycerate <=> 3-Phospho-D-glycerate (R01518, EC 5.4.2.12). Catalysed by 2,3-bisphosphoglycerate-independent phosphoglycerate mutase: Mvol_0766, Mvol_1483.
alpha-D-Glucose 6-phosphate <=> beta-D-Fructose 6-phosphate (R02740, EC 5.3.1.9). Catalysed by glucose-6-phosphate isomerase: Mvol_0051, Mvol_0111.
4-Hydroxybenzoate <=> Phenol. 4-Hydroxybenzoate <=> Phenol + CO2 (R01238, EC 4.1.1.61). Catalysed by flavin prenyltransferase: Mvol_1122.
Formate <=> CO2. Formate + Coenzyme F420 <=> CO2 + Reduced coenzyme F420 (R10797, EC 1.17.98.3). Catalysed by formate dehydrogenase (coenzyme F420) beta subunit: Mvol_0702, Mvol_0818; formate dehydrogenase (coenzyme F420) alpha subunit: Mvol_0703, Mvol_0819.
Formylmethanofuran <=> Formate. Formylmethanofuran + H2O <=> Formate + Methanofuran (R08060, EC 1.2.7.12). Catalysed by formylmethanofuran dehydrogenase subunit A: Mvol_0741, Mvol_0874; formylmethanofuran dehydrogenase subunit B: Mvol_0743, Mvol_1269; formylmethanofuran dehydrogenase subunit C: Mvol_0742, Mvol_0873; formylmethanofuran dehydrogenase subunit D: Mvol_0875; 4Fe-4S ferredoxin: Mvol_0878; 4Fe-4S ferredoxin: Mvol_0877; 4Fe-4S ferredoxin: Mvol_0876; formylmethanofuran dehydrogenase subunit E: Mvol_0726, Mvol_0740.
Links Coenzyme M + 5-Methyl-H4SPT and 2-(Methylthio)ethanesulfonate + Tetrahydrosarcinapterin. 5-Methyl-H4SPT + Coenzyme M + 2 Sodium cation(side 1) <=> Tetrahydrosarcinapterin + 2-(Methylthio)ethanesulfonate + 2 Sodium cation(side 2) (R12291, EC 7.2.1.4). Catalysed by tetrahydromethanopterin S-methyltransferase subunit A: Mvol_1133, Mvol_1134; tetrahydromethanopterin S-methyltransferase subunit B: Mvol_1132; tetrahydromethanopterin S-methyltransferase subunit C: Mvol_1131; tetrahydromethanopterin S-methyltransferase subunit D: Mvol_1130; tetrahydromethanopterin S-methyltransferase subunit E: Mvol_1129; tetrahydromethanopterin S-methyltransferase subunit G: Mvol_1135; tetrahydromethanopterin S-methyltransferase subunit H: Mvol_1136.
Coenzyme F420 <=> Reduced coenzyme F420. Coenzyme F420 + Hydrogen <=> Reduced coenzyme F420 (R03025, EC 1.12.98.1). Catalysed by coenzyme F420 hydrogenase subunit alpha: Mvol_0587, Mvol_0991; coenzyme F420 hydrogenase subunit beta: Mvol_0590, Mvol_0988, Mvol_1429; coenzyme F420 hydrogenase subunit delta: Mvol_0588, Mvol_0932, Mvol_0990; coenzyme F420 hydrogenase subunit gamma: Mvol_0589, Mvol_0989.
Coenzyme F420 <=> Coenzyme F420-3. ATP + Coenzyme F420 + L-Glutamate <=> ADP + Coenzyme F420-3 + Orthophosphate (R09401, EC 6.3.2.32). Catalysed by gamma-F420-2:alpha-L-glutamate ligase: Mvol_1166, Mvol_1455.
L-Aspartate 4-semialdehyde <=> (2S,4S)-4-Hydroxy-2,3,4,5-tetrahydrodipicolinate. L-Aspartate 4-semialdehyde + Pyruvate <=> (2S,4S)-4-Hydroxy-2,3,4,5-tetrahydrodipicolinate + H2O (R10147, EC 4.3.3.7). Catalysed by 4-hydroxy-tetrahydrodipicolinate synthase: Mvol_0136.
Ammonia <=> L-Glutamine. ATP + L-Glutamate + Ammonia <=> ADP + Orthophosphate + L-Glutamine (R00253, EC 6.3.1.2). Catalysed by glutamine synthetase: Mvol_0830.
Nitrogen <=> Ammonia. 16 ATP + Nitrogen + 8 Reduced ferredoxin + 8 H+ + 16 H2O <=> 16 Orthophosphate + 16 ADP + 8 Oxidized ferredoxin + 2 Ammonia + Hydrogen (R05185, EC 1.18.6.1). Catalysed by nitrogenase iron protein NifH: Mvol_0700.
D-Glucose 1-phosphate <=> UDP-glucose. UTP + D-Glucose 1-phosphate <=> Diphosphate + UDP-glucose (R00289, EC 2.7.7.9). Catalysed by UTP--glucose-1-phosphate uridylyltransferase: Mvol_0890.
O-Phospho-L-serine <=> L-Serine. O-Phospho-L-serine + H2O <=> L-Serine + Orthophosphate (R00582, EC 3.1.3.3). Catalysed by phosphoserine phosphatase: Mvol_0837.
D-Fructose 1-phosphate <=> Glycerone phosphate. D-Fructose 1-phosphate <=> Glycerone phosphate + D-Glyceraldehyde (R02568, EC 4.1.2.13). Catalysed by fructose 1,6-bisphosphate aldolase/phosphatase: Mvol_1197; fructose-bisphosphate aldolase / 6-deoxy-5-ketofructose 1-phosphate synthase: Mvol_1341; fructose-bisphosphate aldolase / 2-amino-3,7-dideoxy-D-threo-hept-6-ulosonate synthase: Mvol_0365.
beta-D-Glucose <=> beta-D-Glucose 6-phosphate. beta-D-Glucose + ADP <=> beta-D-Glucose 6-phosphate + AMP (R09086, EC 2.7.1.147). Catalysed by ADP-dependent phosphofructokinase/glucokinase: Mvol_0050, Mvol_0110.
alpha-D-Glucose <=> alpha-D-Glucose 6-phosphate. alpha-D-Glucose + ADP <=> alpha-D-Glucose 6-phosphate + AMP (R09085, EC 2.7.1.147). Catalysed by ADP-dependent phosphofructokinase/glucokinase: Mvol_0050, Mvol_0110.
L-Homoserine <=> O-Phospho-L-homoserine. ATP + L-Homoserine <=> ADP + O-Phospho-L-homoserine (R01771, EC 2.7.1.39). Catalysed by homoserine kinase: Mvol_1364.
O-Phospho-L-homoserine <=> L-Threonine. O-Phospho-L-homoserine + H2O <=> L-Threonine + Orthophosphate (R01466, EC 4.2.3.1). Catalysed by threonine synthase: Mvol_1229.
L-Homoserine <=> L-Aspartate 4-semialdehyde. L-Homoserine + NAD+ <=> L-Aspartate 4-semialdehyde + NADH + H+ (R01773, EC 1.1.1.3). Catalysed by homoserine dehydrogenase: Mvol_1260.
L-Homoserine <=> L-Aspartate 4-semialdehyde. L-Homoserine + NADP+ <=> L-Aspartate 4-semialdehyde + NADPH + H+ (R01775, EC 1.1.1.3). Catalysed by homoserine dehydrogenase: Mvol_1260.
(S)-Lactaldehyde <=> (S)-Lactate. (S)-Lactaldehyde + NAD+ + H2O <=> (S)-Lactate + NADH + H+ (R01446, EC 1.2.1.22). Catalysed by lactaldehyde dehydrogenase: Mvol_1617.
N-Succinyl-LL-2,6-diaminoheptanedioate <=> LL-2,6-Diaminoheptanedioate. N-Succinyl-LL-2,6-diaminoheptanedioate + H2O <=> Succinate + LL-2,6-Diaminoheptanedioate (R02734, EC 3.5.1.18). Catalysed by succinyl-diaminopimelate desuccinylase: Mvol_1064.
LL-2,6-Diaminoheptanedioate <=> meso-2,6-Diaminoheptanedioate (R02735, EC 5.1.1.7). Catalysed by diaminopimelate epimerase: Mvol_0939.
meso-2,6-Diaminoheptanedioate <=> L-Lysine. meso-2,6-Diaminoheptanedioate <=> L-Lysine + CO2 (R00451, EC 4.1.1.20). Catalysed by diaminopimelate decarboxylase: Mvol_0251.
L-Fuculose 1-phosphate <=> (S)-Lactaldehyde + Glycerone phosphate. L-Fuculose 1-phosphate <=> Glycerone phosphate + (S)-Lactaldehyde (R02262, EC 4.1.2.17). Catalysed by L-fuculose-phosphate aldolase: Mvol_0994.
2,3,4,5-Tetrahydrodipicolinate <=> (2S,4S)-4-Hydroxy-2,3,4,5-tetrahydrodipicolinate. 2,3,4,5-Tetrahydrodipicolinate + NAD+ + H2O <=> (2S,4S)-4-Hydroxy-2,3,4,5-tetrahydrodipicolinate + NADH + H+ (R04198, EC 1.17.1.8). Catalysed by 4-hydroxy-tetrahydrodipicolinate reductase: Mvol_0945.
2,3,4,5-Tetrahydrodipicolinate <=> (2S,4S)-4-Hydroxy-2,3,4,5-tetrahydrodipicolinate. 2,3,4,5-Tetrahydrodipicolinate + NADP+ + H2O <=> (2S,4S)-4-Hydroxy-2,3,4,5-tetrahydrodipicolinate + NADPH + H+ (R04199, EC 1.17.1.8). Catalysed by 4-hydroxy-tetrahydrodipicolinate reductase: Mvol_0945.
N-Succinyl-LL-2,6-diaminoheptanedioate <=> N-Succinyl-2-L-amino-6-oxoheptanedioate. N-Succinyl-LL-2,6-diaminoheptanedioate + 2-Oxoglutarate <=> N-Succinyl-2-L-amino-6-oxoheptanedioate + L-Glutamate (R04475, EC 2.6.1.17). Catalysed by acetylornithine/N-succinyldiaminopimelate aminotransferase: Mvol_0844.
2,4-Diamino-6-nitrotoluene <=> 2,4-Diamino-6-hydroxylaminotoluene (R08034, EC 1.2.7.1, 1.2.7.4). Catalysed by pyruvate ferredoxin oxidoreductase alpha subunit: Mvol_1075; pyruvate ferredoxin oxidoreductase beta subunit: Mvol_1074; pyruvate ferredoxin oxidoreductase delta subunit: Mvol_1076; pyruvate ferredoxin oxidoreductase gamma subunit: Mvol_1077; anaerobic carbon-monoxide dehydrogenase iron sulfur subunit: Mvol_1072, Mvol_1073; anaerobic carbon-monoxide dehydrogenase catalytic subunit: Mvol_0200.

Other genes on the map
Mvol_0921: methyl coenzyme M reductase system, component A2 [K00400]
Mvol_1250: ABC transporter related protein [K00400]
Mvol_1126: methyl-coenzyme M reductase I operon protein C [K03421]
Mvol_1125: methyl-coenzyme M reductase operon protein D [K03422]

The pathway described above: Microbial metabolism in diverse environments - Methanococcus voltae
KEGG pathway mvo01120
Class: Pathway map

Modules complete in this genome
Coenzyme M biosynthesis (M00358)
Pentose phosphate pathway, non-oxidative phase, fructose-6P => ribose-5P (M00007)
F420 biosynthesis, archaea (M00378)
Incomplete reductive citrate cycle, acetyl-CoA => oxoglutarate (M00620)
2-Oxocarboxylic acid chain extension, 2-oxoglutarate => 2-oxoadipate => 2-oxopimelate => 2-oxosuberate (M00608)
Methanogenesis, CO2 => methane (M00567)

Related pathways
Glycolysis / Gluconeogenesis; Citrate cycle (TCA cycle); Pentose phosphate pathway; Fructose and mannose metabolism; Purine metabolism; Glycine, serine and threonine metabolism; Lysine biosynthesis; Lysine degradation; Tyrosine metabolism; Phenylalanine metabolism; Pyruvate metabolism; Glyoxylate and dicarboxylate metabolism; Nitrotoluene degradation; Methane metabolism; Carbon fixation by Calvin cycle; Other carbon fixation pathways; Vitamin B6 metabolism; Nicotinate and nicotinamide metabolism; Nitrogen metabolism; Sulfur metabolism
